Tepidimicrobiaceae_MAG_07_testmultiplegenomes (TheMEMOLab/SalmonMicrobialGenomeAtlas_SMGA): Glycerophospholipid metabolism
Organism: an organism or community that the file does not name
4 reactions and 3 genes.
The model file names no subsystems; reactions are grouped by the subsystem or pathway that their identifiers have in BiGG, VMH, KEGG or MetaCyc, so a group may be only a fragment of its pathway.

1. sn Glycero 3 phosphocholine glycerophosphohydrolase (R_rxn00758), EC 3.1.4.2, 3.1.4.46
   H2O + Sn-Glycero-3-phosphocholine → H+ + Glycerol 3-phosphate + Choline  (cytosol)
   Genes: Tepidimicrobiaceae_MAG_07__testmultiplegenomes.RAST.CDS.1705 or Tepidimicrobiaceae_MAG_07__testmultiplegenomes.RAST.CDS.4207

2. sn Glycerol 3 phosphate NAD plus 2 oxidoreductase (R_rxn00611), EC 1.1.1.8, 1.1.1.94
   Nicotinamide adenine dinucleotide + Glycerol 3-phosphate ⇌ H+ + Nicotinamide adenine dinucleotide - reduced + Dihydroxyacetone phosphate  (cytosol)
   Genes: Tepidimicrobiaceae_MAG_07__testmultiplegenomes.RAST.CDS.2881

3. sn Glycerol 3 phosphate NADP plus 2 oxidoreductase (R_rxn00612), EC 1.1.1.94
   Nicotinamide adenine dinucleotide phosphate + Glycerol 3-phosphate ⇌ H+ + Nicotinamide adenine dinucleotide phosphate - reduced + Dihydroxyacetone phosphate  (cytosol)
   Genes: Tepidimicrobiaceae_MAG_07__testmultiplegenomes.RAST.CDS.2881

4. sn Glycero 3 phosphoethanolamine glycerophosphohydrolase (R_rxn01073), EC 3.1.4.2, 3.1.4.46
   H2O + Sn-Glycero-3-phosphoethanolamine → H+ + Glycerol 3-phosphate + Ethanolamine  (cytosol)
   Genes: Tepidimicrobiaceae_MAG_07__testmultiplegenomes.RAST.CDS.4207 or Tepidimicrobiaceae_MAG_07__testmultiplegenomes.RAST.CDS.1705